AGORA2 Salmonella enterica subsp enterica serovar Montevideo str CT 02035278: Pentose and glucuronate interconversions
Organism: Salmonella enterica subsp enterica serovar Montevideo str CT 02035278
17 reactions and 16 genes.

1. arabinose-5-phosphate isomerase (A5PISO), EC 5.3.1.13
   D-ribulose 5-phosphate(2-) <-> D-Arabinose 5-phosphate  (cytosol)
   Genes: SEEM5278_RS31050
   MetaNetX MNXR300

2. altronate hydrolase (ALTRH), EC 4.2.1.7
   D-Altronate -> 2-Dehydro-3-deoxy-D-gluconate + Water  (cytosol)
   Genes: SEEM5278_RS43505
   MetaNetX MNXR686

3. 2-dehydro-3-deoxygluconokinase (DDGLK), EC 2.7.1.178, 2.7.1.45
   2-Dehydro-3-deoxy-D-gluconate + ATP -> 2-Dehydro-3-deoxy-D-gluconate 6-phosphate + ADP + proton  (cytosol)
   Genes: SEEM5278_RS42300

4. L-arabinose isomerase (ARAI), EC 5.3.1.4
   L-arabinose <-> L-Ribulose  (cytosol)
   Genes: SEEM5278_RS29040
   MetaNetX MNXR5440

5. D ribose aldose ketose isomerase (DRIBI)
   D-ribose <-> D-ribulose  (cytosol)
   MetaNetX MNXR71594

6. glucuronate isomerase (D-glucuronate) (GUI1), EC 5.3.1.12
   D-glucuronate <-> D-Fructuronate  (cytosol)
   Genes: SEEM5278_RS37800
   MetaNetX MNXR2849

7. Mannonate oxidoreductase (MANAO), EC 1.1.1.57
   D-Mannonate + Nicotinamide adenine dinucleotide <-> D-Fructuronate + proton + Nicotinamide adenine dinucleotide - reduced  (cytosol)
   Genes: SEEM5278_RS37805 or SEEM5278_RS29900
   MetaNetX MNXR3421

8. glucuronate isomerase (D-galacturonate) (GUI2), EC 5.3.1.12
   D-Galacturonate <-> D-Tagaturonate  (cytosol)
   Genes: SEEM5278_RS37800
   MetaNetX MNXR84894

9. 3-keto-L-gulonate 6-phosphate decarboxylase (KG6PDC), EC 4.1.1.85
   3-keto-L-gulonate-6-phosphate + proton -> Carbon dioxide + L-Xylulose 5-phosphate  (cytosol)
   Genes: SEEM5278_RS43330
   MetaNetX MNXR3177

10. L-ribulose-5-phosphate 3-epimerase (RB5PE), EC 5.1.3.22, 5.-.-.-
   L-Ribulose 5-phosphate <-> L-Xylulose 5-phosphate  (cytosol)
   Genes: 984240.3.1051_38.peg or 984240.3.3181_38.peg or 984240.3.3706_38.peg
   MetaNetX MNXR5347

11. Lacaldehyde reductase (R-propane-1,2-diol forming), NADPH (LCARRy), EC 1.1.1.21
   proton + (R)-lactaldehyde + Nicotinamide adenine dinucleotide phosphate - reduced <-> (R)-propane-1,2-diol + Nicotinamide adenine dinucleotide phosphate  (cytosol)
   Genes: SEEM5278_RS41270
   MetaNetX MNXR15079

12. D-mannonate hydrolyase (MNNH), EC 4.2.1.8
   D-Mannonate -> 2-Dehydro-3-deoxy-D-gluconate + Water  (cytosol)
   MetaNetX MNXR3617

13. L-ribulose-phosphate 4-epimerase (RBP4E), EC 5.1.3.4
   L-Ribulose 5-phosphate <-> D-xylulose 5-phosphate(2-)  (cytosol)
   Genes: SEEM5278_RS29035
   MetaNetX MNXR4588

14. Rhamnulokinase (RMK2), EC 2.7.1.5
   ATP + L-xylulose <-> ADP + proton + L-Xylulose 1-phosphate  (cytosol)
   Genes: SEEM5278_RS41655
   MetaNetX MNXR73818

15. xylose isomerase (XYLI1), EC 5.3.1.5
   aldehydo-D-xylose <-> D-xylulose  (cytosol)
   Genes: SEEM5278_RS37365
   MetaNetX MNXR93714

16. 3-Dehydro-L-gulonate:NAD+ 2-oxidoreductase (3DGUR), EC 1.1.1.130
   3-dehydro-L-gulonate + Nicotinamide adenine dinucleotide phosphate <-> (4R,5S)-4,5,6-trihydroxy-2,3-dioxohexanoate + proton + Nicotinamide adenine dinucleotide phosphate - reduced  (cytosol)
   Genes: SEEM5278_RS37400
   MetaNetX MNXR5409

17. 2,3 dioxo-L-gulonate reductase (DOGULNR), EC 1.1.1.-
   (4R,5S)-4,5,6-trihydroxy-2,3-dioxohexanoate + proton + Nicotinamide adenine dinucleotide - reduced -> 3-dehydro-L-gulonate + Nicotinamide adenine dinucleotide  (cytosol)
   Genes: SEEM5278_RS37400
   MetaNetX MNXR1722

Genes: SEEM5278_RS37400, SEEM5278_RS31050, SEEM5278_RS43505, SEEM5278_RS29040, SEEM5278_RS42300, SEEM5278_RS37800, SEEM5278_RS43330, SEEM5278_RS41270, SEEM5278_RS37805, SEEM5278_RS29900, 984240.3.1051_38.peg, 984240.3.3181_38.peg, 984240.3.3706_38.peg, SEEM5278_RS29035, SEEM5278_RS41655, SEEM5278_RS37365